output_orthofinder_from_HS (PaulineGHG/aucomana): glycolysis I (from glucose 6-phosphate)
Organism: an organism or community that the file does not name
12 reactions and 20 genes.

1. phosphopyruvate hydratase (2PGADEHYDRAT-RXN)
   2-phospho-D-glycerate <=> H2O + phosphoenolpyruvate  (cytosol)
   Genes: EC042_2978

2. pyruvate kinase I (PEPDEPHOS-RXN)
   H+ + phosphoenolpyruvate + ADP => ATP + pyruvate  (cytosol)
   Genes: (EC042_1843) or (EC042_2021)

3. phosphoenolpyruvate synthase (PEPSYNTH-RXN)
   H2O + ATP + pyruvate <=> 2 H+ + phosphate + phosphoenolpyruvate + AMP  (cytosol)
   Genes: EC042_1869

4. 2,3-bisphosphoglycerate-independent phosphoglycerate mutase (3PGAREARR-RXN)
   2-phospho-D-glycerate <=> 3-phospho-D-glycerate  (cytosol)
   Genes: (EC042_3922) or (EC042_0775)

5. phosphoglycerate kinase (PHOSGLYPHOS-RXN)
   3-phospho-D-glycerate + ATP <=> 3-phospho-D-glyceroyl phosphate + ADP  (cytosol)
   Genes: EC042_3135

6. glyceraldehyde-3-phosphate dehydrogenase (phosphorylating) (GAPOXNPHOSPHN-RXN)
   D-glyceraldehyde 3-phosphate + phosphate + NAD+ <=> H+ + 3-phospho-D-glyceroyl phosphate + NADH  (cytosol)
   Genes: (EC042_1945) or (EC042_1547)

7. 2,3-bisphosphoglycerate-independent phosphoglycerate mutase (RXN-15513)
   2-phospho-D-glycerate <=> 3-phospho-D-glycerate  (cytosol)
   Genes: (EC042_3922) or (EC042_0775)

8. glucose-6-phosphate isomerase (PGLUCISOM-RXN)
   D-glucopyranose 6-phosphate <=> β-D-fructofuranose 6-phosphate  (cytosol)
   Genes: EC042_4395

9. 6-phosphofructokinase (6PFRUCTPHOS-RXN)
   ATP + β-D-fructofuranose 6-phosphate => H+ + ADP + β-D-fructose 1,6-bisphosphate  (cytosol)
   Genes: (EC042_1888) or (EC042_4290)

10. fructose-bisphosphate aldolase (F16ALDOLASE-RXN)
   β-D-fructose 1,6-bisphosphate <=> glycerone phosphate + D-glyceraldehyde 3-phosphate  (cytosol)
   Genes: (EC042_3134) or (EC042_1939) or (EC042_2329)

11. triosephosphate isomerase (TRIOSEPISOMERIZATION-RXN)
   D-glyceraldehyde 3-phosphate <=> glycerone phosphate  (cytosol)
   Genes: EC042_4293

12. phosphatase YbhA (F16BDEPHOS-RXN)
   β-D-fructose 1,6-bisphosphate + H2O => phosphate + β-D-fructofuranose 6-phosphate  (cytosol)
   Genes: (EC042_3139) or (EC042_0785) or (EC042_4710) or (EC042_4299)

Genes: EC042_2978, EC042_3922, EC042_0775, EC042_1888, EC042_4290, EC042_3134, EC042_1939, EC042_2329, EC042_3139, EC042_0785, EC042_4710, EC042_4299, EC042_1945, EC042_1547, EC042_1843, EC042_2021, EC042_1869, EC042_4395, EC042_3135, EC042_4293